One subsystem of AGORA 1.03 Streptococcus anginosus 1_2_62CV, a genome-scale metabolic model of Streptococcus anginosus 1_2_62CV: 6 reactions and 6 genes.

1. Ferroxidase, EC 1.16.3.1
   4 Fe2+ + 4 H+ + O2 → 4 Fe3+ + 2 H2O  (cytosol)
   Genes: 742820.3.peg.1004

2. GTP diphosphokinase, EC 2.7.6.5
   ATP + GTP → AMP + Guanosine 3-diphosphate 5-triphosphate + H+  (cytosol)
   Genes: 742820.3.peg.1609 or 742820.3.peg.319

3. 5-Nucleotidase (dTMP), EC 3.1.3.35, 3.1.3.5, 3.1.3.89
   H2O + NMN → phosphate + N-Ribosylnicotinamide  (cytosol)
   Genes: 742820.3.peg.434

4. Riboflavin Kinase, EC 2.7.1.26
   ATP + Riboflavin → ADP + FMN + H+  (cytosol)
   Genes: 742820.3.peg.301

5. FMN Adenylyltransferase, EC 2.7.7.2
   ATP + FMN + H+ → FAD + Diphosphate  (cytosol)
   Genes: 742820.3.peg.301

6. FMN reductase, EC 1.5.1.-, 1.5.1.38, 1.5.1.39
   FMN + H+ + NADPH → Reduced FMN + NADP+  (cytosol)
   Genes: 742820.3.peg.27

Subsystem: Vitamin B2 metabolism